Degradation of flavonoids - Aeromonas salmonicida O23A
KEGG pathway aeo00946
Organism: Aeromonas salmonicida O23A (Prokaryotes > Bacteria > other Gammaproteobacteria > Aeromonas)
Projected from a reference pathway through KEGG orthologs, so not all of it need apply to this organism.
Class: Metabolism > Biosynthesis of other secondary metabolites

[Reactions]
* Daidzin => Daidzein. Daidzin + H2O <=> Daidzein + beta-D-Glucose (R13051, EC 3.2.1.21). Catalysed by beta-glucosidase: O23A_p0911.
* Genistin => Genistein. Genistin + H2O <=> Genistein + beta-D-Glucose (R13052, EC 3.2.1.21). Catalysed by beta-glucosidase: O23A_p0911.
* Isoquercitrin => Quercetin. Isoquercitrin + H2O <=> Quercetin + beta-D-Glucose (R13065, EC 3.2.1.21). Catalysed by beta-glucosidase: O23A_p0911.
* Naringenin 7-O-beta-D-glucoside => Naringenin. Naringenin 7-O-beta-D-glucoside + H2O <=> Naringenin + beta-D-Glucose (R13081, EC 3.2.1.21). Catalysed by beta-glucosidase: O23A_p0911.
